Amino sugar and nucleotide sugar metabolism in Massilia sp. BSC265
Subsystem of 1549812.0 (lanl/friendlyNets), a genome-scale metabolic model of Massilia sp. BSC265. It holds 14 reactions and 14 genes.
The model file names no subsystems; reactions are grouped by the subsystem or pathway that their identifiers have in BiGG, VMH, KEGG or MetaCyc, so a group may be only a fragment of its pathway.

- CDP-glucose → CDP-4-dehydro-6-deoxy-D-glucose + H2O in the cytosol. CDPglucose 4,6-hydro-lyase (EC 4.2.1.45), encoded by KFI08780.1.
- H2O + MurNAc 6-phosphate ⇌ D-Lactate + H+ + N-Acetyl-D-glucosamine 6-phosphate in the cytosol. N-acetylmuramate 6-phosphate hydro-lyase (N-acetyl-D-glucosamine 6-phosphate forming) (EC 4.2.1.126), encoded by KFI05317.1.
- N-Acetyl-D-glucosamine 6-phosphate + H2O ⇌ Acetate + D-Glucosamine phosphate in the cytosol. N-Acetyl-D-glucosamine-6-phosphate amidohydrolase (EC 3.5.1.25), encoded by KFI05501.1.
- H2O + D-Glucosamine phosphate → NH3 + D-fructose-6-phosphate in the cytosol. D-glucosamine-6-phosphate aminohydrolase (ketol isomerizing) (EC 3.5.99.6), encoded by KFI05502.1.
- D-Glucosamine1-phosphate ⇌ D-Glucosamine phosphate in the cytosol. D-Glucosamine 1-phosphate 1,6-phosphomutase (EC 5.4.2.10), encoded by KFI05732.1.
- NADP + UDP-MurNAc ⇌ UDP-N-acetylglucosamine enolpyruvate + NADPH + H+ in the cytosol. UDP-N-acetylmuramate:NADP+ oxidoreductase (EC 1.1.1.158, 1.3.1.98), encoded by KFI08656.1.
- Chitobiose + H2O → 2 N-Acetyl-D-glucosamine in the cytosol. chitobiose N-acetylglucosaminohydrolase (EC 3.2.1.52), encoded by KFI05503.1 or KFI07920.1.
- D-Glucosamine1-phosphate + Acetyl-CoA → N-Acetyl-D-glucosamine1-phosphate + CoA + H+ in the cytosol. Acetyl-CoA:D-glucosamine-1-phosphate N-acetyltransferase (EC 2.3.1.157), encoded by KFI05251.1 and KFI05251.1.
- UTP + N-Acetyl-D-glucosamine1-phosphate → PPi + UDP-N-acetylglucosamine in the cytosol. UTP:N-acetyl-alpha-D-glucosamine-1-phosphate uridylyltransferase (EC 2.7.7.23), encoded by KFI05251.1 and KFI05251.1.
- H2O + UDP-N-acetylglucosamine → N-Acetyl-D-mannosamine + UDP in the cytosol. UDP-N-acetyl-D-glucosamine 2-epimerase (EC 3.2.1.183, 5.1.3.14), encoded by KFI08478.1 or KFI08502.1.
- UDP-N-acetylglucosamine ⇌ UDP-N-acetyl-D-mannosamine in the cytosol. UDP-N-acetyl-D-glucosamine 2-epimerase (EC 5.1.3.14), encoded by KFI08478.1 or KFI08502.1.
- H2O + 2 NAD + UDP-N-acetyl-D-mannosamine ⇌ UDP-N-acetyl-D-mannosaminouronate + 2 NADH + 3 H+ in the cytosol. UDP-N-acetyl-D-mannosamine:NAD+ 1-oxidoreductase (EC 1.1.1.-, 1.1.1.336), encoded by KFI08477.1.
- UDP-N-acetylglucosamine + Phosphoenolpyruvate → Phosphate + UDP-N-acetylglucosamine enolpyruvate in the cytosol. Phosphoenolpyruvate:UDP-N-acetyl-D-glucosamine 1-carboxyvinyl-transferase (EC 2.5.1.7), encoded by KFI05361.1.
- H2O + 2 NAD + UDP-N-acetylglucosamine ⇌ UDP-N-acetyl-D-glucosaminouronate + 2 NADH + 3 H+ in the cytosol. UDP-N-acetyl-D-glucosamine:NAD+ 6-oxidoreductase (EC 1.1.1.136), encoded by KFI05720.1.

Genes: KFI08780.1, KFI08478.1, KFI08502.1, KFI05501.1, KFI05317.1, KFI08477.1, KFI05502.1, KFI08656.1, KFI05361.1, KFI05503.1, KFI07920.1, KFI05720.1, KFI05251.1, KFI05732.1